Exchange and demand reactions in an organism or community that the file does not name
Subsystem of CP061335 (sDiegoMart/coralme), a genome-scale metabolic model of an organism or community that the file does not name. It holds 243 reactions.

Boundary reactions, extracellular space, both ways: D-Glucose; H2O; H+; Phosphate; Ammonium; Fe3+; Potassium; Magnesium; Mn2+; Co2+; Zinc; CO2; Cu2+; O2; Fe2+; Sulfate; Sodium; Cadmium; Nickel; Nitrogen.

Boundary reactions, extracellular space, closed by default: 2-Phosphoglycolate; 3,4-Dihydroxybenzoate; 3 Hydroxyphenylacetic acid; 3-Methylbutanoic acid; 3-Oxoadipate; 4-Hydroxy-benzyl alcohol; 4-Hydroxybenzoate; Chloride; L-Arabinose; 4-Aminobutanoate; Acetoacetate; Acetaldehyde; N-Acetyl-D-glucosamine; Acetate; Choline; Cis-Aconitate; R Acetoin; Adenosine; Inosine; Adenine; Acetamide; 2-Oxoglutarate; L-Malate; D-Alanine; L-Glutamine; Allantoin; Cys-Gly; Maltose; Maltotriose; Ornithine; Beta-Alanine; Cellobiose; Methanol; Butanesulfonate; Butanesulfonate; Butyrate (n-C4:0); Benzoate; Calcium; 1,5-Diaminopentane; Choline sulfate; Citrate; Succinate; Formate; P-Cresol; L-Carnitine; Cu+; Cyanate; Deoxyadenosine; Decanoate (n-C10:0); Dodecanoate (n-C12:0); 2-Dehydro-3-deoxy-D-gluconate; D-Lactate; Dimethyl sulfide; Dimethyl sulfoxide; Deoxyribose; D-Serine; D-Galacturonate; Hexadecanoate (n-C16:0); Hexadecenoate (n-C16:1); Octadecanoate (n-C18:0); Octadecenoate (n-C18:1); Tetradecanoate (n-C14:0); Ethanolamine; Ethanesulfonate; Ethanol; H2; Fe(III)dicitrate; Ferric 2,3-dihydroxybenzoylserine; Enterochelin; Fe-enterobactin; D-Fructose; Fumarate; Sn-Glycero-3-phosphocholine; Sn-Glycero-3-phospho-1-inositol; Glycerophosphoserine; D-Galactose; D-Galactonate; D-Galactarate; D-Glucosamine; D-Glucarate; D-Glucuronate; Glycerol 3-phosphate; D-Glyceraldehyde; Glycine betaine; Glycerol 2-phosphate; Glycerol; Guanosine; Guanine; Hydrogen sulfide; Protoheme; Hexanesulfonate; L-Homoserine; Hypoxanthine; Hexanoate (n-C6:0); Taurine; Isocitrate; Indole; Myo-Inositol; Isethionic acid; Lactose; L-Cysteate; L-Lactate; Maltoheptaose; Maltohexaose; Maltopentaose; Maltotetraose; D-Mannose 1-phosphate; D-Mannose; Molybdate; Methanesulfonate; NMN; Nitrite; N Ribosylnicotinamide; Nitrate; Nitric oxide; Uridine; Oxaloacetate; Octanoate (n-C8:0); Orotate; Phenylacetic acid; Phthiocerol dimycocerosate A (Mtb); Propionate (n-C3:0); 1-Propanol; Phenylpropanoate; Phosphonate; L-Prolinylglycine; Putrescine; Pyruvate; Urate; Spermidine; Urea; D-Ribose; Salmochelin-S4-Fe-III; Salmochelin-S4; D-Sorbitol; Shikimate; Sulfite; Sulfoacetate; D-tartrate; Toluene; Trehalose; Thiosulfate; Tetradecenoate (n-C14:1); Vanillin; Vanillate; Xanthine; Xanthosine; D-Xylose; Deoxycytidine; Hg2+.

Boundary reactions, extracellular space, closed by default: Tungstate; Selenite; Selenate; (R)-Pantothenate; Cob(I)alamin; Thymidine; Nicotinate; 4-aminobenzoyl-glutamate.

Boundary reactions, extracellular space, leaves the system: L-Leucine; L-Alanine; Glycine; L-Serine; L-Threonine; L-Arginine; L-Lysine; L-Aspartate; L-Phenylalanine; L-Proline; Cytosine; L-Glutamate; Glycolate; L-Histidine; 4-Hydroxyphenylacetate; L-Isoleucine; L-Methionine; L-Tryptophan; L-Tyrosine; L-Valine; Uracil; L-Cysteine; Thiamin; 5'-Deoxyadenosine; 2-heptyl-3-hydroxy-4-quinolone; 4-Amino-4-deoxy-L-arabinose modified core oligosaccharide lipid A; Core oligosaccharide lipid A; 4-Amino-4-deoxy-L-arabinose modified core oligosaccharide lipid A (G. metallireducens, variant 1); Pseudomonas aeruginosa KDO2-lipidA; Phosphoethanolamine KDO(2)-lipid (A); Cold adapted KDO(2)-lipid (A); KDO(2)-lipid (A); Arsenate; Arsenite; Diphosphate; D-Malate; Deoxyinosine; Deoxyuridine; Cytidine; Deoxyguanosine; Oxalate; reduced pyocyanin; 5-methylphenazine-1-carboxylic acid betaine; reduced phenazine-1-carboxylic acid; Glyoxylate; D-Fructose 6-phosphate; D-Glucose 6-phosphate; D-Glucose 1-phosphate; 2-Oxobutanoate; L-Asparagine; Glycogen; D-Gluconate; DAMP; Malonate; D-Mannitol; Itaconate; N-Acetyl-L-glutamate; Salicylate; (R)-3-Hydroxybutanoate; trans-4-Hydroxy-L-proline; Citraconate; L-alanylglycine; gly-pro-L; gly-glu-L; Sucrose.